# Biosynthesis of secondary metabolites - Prosthecochloris sp. SCSIO W1101 (part 2 of 3)
KEGG pathway prow01110
Organism: Prosthecochloris sp. SCSIO W1101 (Prokaryotes > Bacteria > Chlorobiota > Prosthecochloris)
Derived from the reference map by orthology, which does not show that the pathway is active here.

Shikimate pathway, phosphoenolpyruvate + erythrose-4P => chorismate (module M00022, partly present)
1. Phosphoenolpyruvate + D-Erythrose 4-phosphate <=> 2-Dehydro-3-deoxy-D-arabino-heptonate 7-phosphate. Phosphoenolpyruvate + D-Erythrose 4-phosphate + H2O <=> 2-Dehydro-3-deoxy-D-arabino-heptonate 7-phosphate + Orthophosphate (R01826, EC 2.5.1.54). Catalysed by 3-deoxy-7-phosphoheptulonate synthase: OO006_07710.
2. 2-Dehydro-3-deoxy-D-arabino-heptonate 7-phosphate <=> 3-Dehydroquinate. 2-Dehydro-3-deoxy-D-arabino-heptonate 7-phosphate <=> 3-Dehydroquinate + Orthophosphate (R03083, EC 4.2.3.4). Catalysed by 3-dehydroquinate synthase: aroB (OO006_08895).
3. 3-Dehydroquinate <=> 3-Dehydroshikimate. 3-Dehydroquinate <=> 3-Dehydroshikimate + H2O (R03084, EC 4.2.1.10). Catalysed by 3-dehydroquinate dehydratase II: aroQ (OO006_06725).
4. 3-Dehydroshikimate <=> Shikimate. Reaction R02413. No gene is listed for this step.
5. Shikimate <=> Shikimate 3-phosphate. ATP + Shikimate <=> ADP + Shikimate 3-phosphate (R02412, EC 2.7.1.71). Catalysed by shikimate kinase: OO006_08890.
6. Shikimate 3-phosphate <=> 5-O-(1-Carboxyvinyl)-3-phosphoshikimate. Phosphoenolpyruvate + Shikimate 3-phosphate <=> Orthophosphate + 5-O-(1-Carboxyvinyl)-3-phosphoshikimate (R03460, EC 2.5.1.19). Catalysed by 3-phosphoshikimate 1-carboxyvinyltransferase: aroA (OO006_02040).
7. 5-O-(1-Carboxyvinyl)-3-phosphoshikimate <=> Chorismate. 5-O-(1-Carboxyvinyl)-3-phosphoshikimate <=> Chorismate + Orthophosphate (R01714, EC 4.2.3.5). Catalysed by chorismate synthase: aroC (OO006_09055).

Ornithine-ammonia cycle (module M00978, partly present)
1. Ammonia <=> L-Glutamine. ATP + L-Glutamate + Ammonia <=> ADP + Orthophosphate + L-Glutamine (R00253, EC 6.3.1.2). Catalysed by glutamine synthetase: OO006_08915.
2. L-Glutamine <=> Carbamoyl phosphate. 2 ATP + L-Glutamine + HCO3- + H2O <=> 2 ADP + Orthophosphate + L-Glutamate + Carbamoyl phosphate (R00575, EC 6.3.5.5). Catalysed by carbamoyl-phosphate synthase large subunit: carB (OO006_09870), carB (OO006_11175); carbamoyl-phosphate synthase small subunit: carA (OO006_01225).
3. Carbamoyl phosphate <=> L-Citrulline. Carbamoyl phosphate + L-Ornithine <=> Orthophosphate + L-Citrulline (R01398, EC 2.1.3.3). Catalysed by ornithine carbamoyltransferase: argF (OO006_06125).
4. L-Citrulline <=> N-(L-Arginino)succinate. ATP + L-Citrulline + L-Aspartate <=> AMP + Diphosphate + N-(L-Arginino)succinate (R01954, EC 6.3.4.5). Catalysed by argininosuccinate synthase: OO006_06115.
5. N-(L-Arginino)succinate <=> L-Arginine. N-(L-Arginino)succinate <=> Fumarate + L-Arginine (R01086, EC 4.3.2.1). Catalysed by argininosuccinate lyase: OO006_03905, argH (OO006_06105).
6. L-Arginine <=> CO2 + Ammonia. Reaction R13308. No gene is listed for this step.

Glyoxylate cycle (module M00012, partly present)
1. Acetyl-CoA + Oxaloacetate <=> Citrate. Citrate + CoA <=> Acetyl-CoA + H2O + Oxaloacetate (R00351, EC 2.3.3.1). Catalysed by citrate synthase: OO006_02305.
2. Citrate <=> cis-Aconitate. Citrate <=> cis-Aconitate + H2O (R01325, EC 4.2.1.3). Catalysed by aconitate hydratase 2 / 2-methylisocitrate dehydratase: acnB (OO006_03415); aconitate hydratase A / 2-methylisocitrate dehydratase: acnA (OO006_13670).
3. cis-Aconitate <=> Isocitrate. Isocitrate <=> cis-Aconitate + H2O (R01900, EC 4.2.1.3). Catalysed by aconitate hydratase 2 / 2-methylisocitrate dehydratase: acnB; aconitate hydratase A / 2-methylisocitrate dehydratase: acnA.
4. Isocitrate <=> Glyoxylate. Reaction R00479. No gene is listed for this step.
5. Acetyl-CoA + Glyoxylate => (S)-Malate. Reaction R00472 or R00473 then R10612. No gene is listed for this step.
6. (S)-Malate <=> Oxaloacetate. (S)-Malate + NAD+ <=> Oxaloacetate + NADH + H+ (R00342, EC 1.1.1.37). Catalysed by malate dehydrogenase: mdh (OO006_09395).

Pantothenate biosynthesis, valine/L-aspartate => pantothenate (module M00119, partly present)
1. L-Valine <=> 3-Methyl-2-oxobutanoic acid. Reaction R01214 (OO006_10780), as in step 5 of module M00019.
2. 3-Methyl-2-oxobutanoic acid <=> 2-Dehydropantoate. 5,10-Methylenetetrahydrofolate + 3-Methyl-2-oxobutanoic acid + H2O <=> Tetrahydrofolate + 2-Dehydropantoate (R01226, EC 2.1.2.11). Catalysed by 3-methyl-2-oxobutanoate hydroxymethyltransferase: panB (OO006_08525).
3. 2-Dehydropantoate <=> (R)-Pantoate. Reaction R02472. No gene is listed for this step.
4. New starting compound: L-Aspartate <=> beta-Alanine. L-Aspartate <=> beta-Alanine + CO2 (R00489, EC 4.1.1.11). Catalysed by aspartate 1-decarboxylase: OO006_12105.
5. (R)-Pantoate + beta-Alanine <=> Pantothenate. ATP + (R)-Pantoate + beta-Alanine <=> AMP + Diphosphate + Pantothenate (R02473, EC 6.3.2.1). Catalysed by pantoate--beta-alanine ligase: panC (OO006_11055).

Leucine biosynthesis, 2-oxoisovalerate => 2-oxoisocaproate (module M00432, partly present)
1. 3-Methyl-2-oxobutanoic acid + Acetyl-CoA <=> alpha-Isopropylmalate. alpha-Isopropylmalate + CoA <=> Acetyl-CoA + 3-Methyl-2-oxobutanoic acid + H2O (R01213, EC 2.3.3.13). Catalysed by 2-isopropylmalate synthase: leuA (OO006_00935), cimA (OO006_04010), OO006_04025.
2. alpha-Isopropylmalate <=> (2R,3S)-3-Isopropylmalate. Reaction R03968 then R04001. No gene is listed for this step.
3. (2R,3S)-3-Isopropylmalate => 4-Methyl-2-oxopentanoate. (2R,3S)-3-Isopropylmalate + NAD+ <=> (2S)-2-Isopropyl-3-oxosuccinate + NADH + H+ (R04426, EC 1.1.1.85). Catalysed by 3-isopropylmalate dehydrogenase: leuB (OO006_04030). Then: 4-Methyl-2-oxopentanoate + CO2 <=> (2S)-2-Isopropyl-3-oxosuccinate (R01652). Non-enzymatic.

Zeaxanthin biosynthesis, lycopene => beta-carotene => zeaxanthin (module M01045, partly present)
1. Lycopene <=> gamma-Carotene (R05341, EC 5.5.1.19). Catalysed by lycopene cyclase CruA: OO006_11665.
2. gamma-Carotene <=> beta-Carotene (R03824, EC 5.5.1.19). Catalysed by lycopene cyclase CruA: OO006_11665.
3. beta-Carotene <=> beta-Cryptoxanthin. Reaction R07558. No gene is listed for this step.
4. beta-Cryptoxanthin <=> Zeaxanthin. Reaction R07559. No gene is listed for this step.

Further reactions
D-Ribulose 1,5-bisphosphate <=> 2-Phosphoglycolate + 3-Phospho-D-glycerate. D-Ribulose 1,5-bisphosphate + Oxygen <=> 3-Phospho-D-glycerate + 2-Phosphoglycolate (R03140, EC 4.1.1.39). Catalysed by ribulose-bisphosphate carboxylase large chain: OO006_02610.
2-Phosphoglycolate <=> Glycolate. 2-Phosphoglycolate + H2O <=> Glycolate + Orthophosphate (R01334, EC 3.1.3.18). Catalysed by phosphoglycolate phosphatase: OO006_05235, OO006_05605.
Glycine <=> L-Serine. 5,10-Methylenetetrahydrofolate + Glycine + H2O <=> Tetrahydrofolate + L-Serine (R00945, EC 2.1.2.1). Catalysed by glycine hydroxymethyltransferase: OO006_09860.
Glycine <=> Ammonia. Glycine + Tetrahydrofolate + NAD+ <=> 5,10-Methylenetetrahydrofolate + Ammonia + CO2 + NADH + H+ (R01221, EC 1.4.1.27). Catalysed by glycine cleavage system P protein (glycine dehydrogenase) subunit 1: gcvPA (OO006_10875); glycine cleavage system P protein (glycine dehydrogenase) subunit 2: gcvPB (OO006_00840); dihydrolipoyl dehydrogenase: lpdA (OO006_08340); glycine cleavage system T protein (aminomethyltransferase): gcvT (OO006_02545); glycine cleavage system H protein: gcvH (OO006_10880).
2-Methoxy-6-all-trans-polyprenyl-1,4-benzoquinol <=> 5-Methoxy-2-methyl-3-(all-trans-polyprenyl)benzene-1,4-diol. S-Adenosyl-L-methionine + 2-Methoxy-6-all-trans-polyprenyl-1,4-benzoquinol <=> S-Adenosyl-L-homocysteine + 5-Methoxy-2-methyl-3-(all-trans-polyprenyl)benzene-1,4-diol (R09737, EC 2.1.1.201). Catalysed by demethylmenaquinone methyltransferase / 2-methoxy-6-polyprenyl-1,4-benzoquinol methylase: OO006_00500, ubiE.
D-Fructose 6-phosphate <=> D-Mannose 6-phosphate. D-Mannose 6-phosphate <=> D-Fructose 6-phosphate (R00772, EC 5.3.1.8). Catalysed by mannose-1-phosphate guanylyltransferase / mannose-6-phosphate isomerase: OO006_02965, OO006_03060.
D-Mannose 6-phosphate <=> D-Mannose 1-phosphate (R01818, EC 5.4.2.8). Catalysed by phosphomannomutase: OO006_02960, glmM (OO006_12020).
D-Mannose 1-phosphate <=> GDP-mannose. GTP + D-Mannose 1-phosphate <=> Diphosphate + GDP-mannose (R00885, EC 2.7.7.13). Catalysed by mannose-1-phosphate guanylyltransferase: OO006_13070; mannose-1-phosphate guanylyltransferase / mannose-6-phosphate isomerase: OO006_02965, OO006_03060.
Anthraniloyl-CoA <=> 2-Methylquinolin-4-ol. Anthraniloyl-CoA + 2 Malonyl-CoA <=> 2-Methylquinolin-4-ol + 3 CO2 + 3 CoA (R12049, EC 2.3.1.-). Catalysed by acyl carrier protein: acpP (OO006_00855).
Indoleglycerol phosphate <=> Indole. Indoleglycerol phosphate <=> Indole + D-Glyceraldehyde 3-phosphate (R02340, EC 4.2.1.20). Catalysed by tryptophan synthase alpha chain: trpA; tryptophan synthase beta chain: trpB; tryptophan synthase beta chain: OO006_12350.
L-Methionine <=> S-Adenosyl-L-methionine. Orthophosphate + Diphosphate + S-Adenosyl-L-methionine <=> ATP + L-Methionine + H2O (R00177, EC 2.5.1.6). Catalysed by S-adenosylmethionine synthetase: OO006_03390, metK (OO006_04730).
ADP-glucose <=> Amylose. ADP-glucose + Amylose <=> ADP + Amylose (R02421, EC 2.4.1.21). Catalysed by starch synthase: OO006_01680.
Amylose <=> Starch (R02110, EC 2.4.1.18). Catalysed by 1,4-alpha-glucan branching enzyme: OO006_02290.
Lycopene <=> 1-Hydroxy-1,2-dihydrolycopene. Lycopene + H2O <=> 1-Hydroxy-1,2-dihydrolycopene (R07519, EC 4.2.1.131). Catalysed by carotenoid 1,2-hydratase: OO006_02715.
Anhydrorhodovibrin <=> Rhodovibrin. Anhydrorhodovibrin + H2O <=> Rhodovibrin (R07522, EC 4.2.1.131). Catalysed by carotenoid 1,2-hydratase: OO006_02715.
gamma-Carotene <=> 1'-Hydroxy-gamma-carotene. gamma-Carotene + H2O <=> 1'-Hydroxy-gamma-carotene (R07516, EC 4.2.1.131). Catalysed by carotenoid 1,2-hydratase: OO006_02715.
Prephenate <=> Phenylpyruvate. Prephenate <=> Phenylpyruvate + H2O + CO2 (R01373, EC 4.2.1.51). Catalysed by prephenate dehydratase: pheA (OO006_11140).
Phenylpyruvate <=> L-Phenylalanine. L-Phenylalanine + 2-Oxoglutarate <=> Phenylpyruvate + L-Glutamate (R00694, EC 2.6.1.1, 2.6.1.9). Catalysed by aspartate aminotransferase: OO006_07835; histidinol-phosphate aminotransferase: cobD, hisC.
L-Arogenate <=> L-Phenylalanine. L-Arogenate <=> L-Phenylalanine + H2O + CO2 (R00691, EC 4.2.1.51). Catalysed by prephenate dehydratase: pheA.
L-Histidine => Hercynine. L-Histidine + 3 S-Adenosyl-L-methionine + H+ <=> Hercynine + 3 S-Adenosyl-L-homocysteine (R01169, EC 2.1.1.44). Catalysed by L-histidine Nalpha-methyltransferase: egtD (OO006_06035).
trans,trans-Farnesyl diphosphate <=> di-trans,poly-cis-Undecaprenyl diphosphate. trans,trans-Farnesyl diphosphate + 8 Isopentenyl diphosphate <=> di-trans,poly-cis-Undecaprenyl diphosphate + 8 Diphosphate (R06447, EC 2.5.1.31). Catalysed by undecaprenyl diphosphate synthase: OO006_11935.
trans,trans-Farnesyl diphosphate <=> all-trans-Octaprenyl diphosphate. trans,trans-Farnesyl diphosphate + 5 Isopentenyl diphosphate <=> all-trans-Octaprenyl diphosphate + 5 Diphosphate (R09248, EC 2.5.1.90). Catalysed by octaprenyl-diphosphate synthase: OO006_06805.
S-Farnesyl protein <=> Protein C-terminal S-farnesyl-L-cysteine. S-Farnesyl protein + H2O <=> Protein C-terminal S-farnesyl-L-cysteine + Peptide (R09845, EC 3.4.24.84). Catalysed by STE24 endopeptidase: OO006_03980.
Acyl-carrier protein + Malonyl-CoA <=> Malonyl-[acyl-carrier protein]. Malonyl-CoA + Acyl-carrier protein <=> CoA + Malonyl-[acyl-carrier protein] (R01626, EC 2.3.1.39). Catalysed by [acyl-carrier-protein] S-malonyltransferase: fabD (OO006_00865).
Acetyl-CoA + Oxaloacetate <=> Citrate. ATP + Citrate + CoA <=> ADP + Orthophosphate + Acetyl-CoA + Oxaloacetate (R00352, EC 2.3.3.8). Catalysed by ATP-citrate lyase alpha-subunit: OO006_06235; ATP-citrate lyase beta-subunit: OO006_06230.
Acetyl-CoA <=> Malonyl-CoA. ATP + Acetyl-CoA + HCO3- <=> ADP + Orthophosphate + Malonyl-CoA (R00742, EC 6.4.1.2). Catalysed by acetyl-CoA carboxylase, biotin carboxylase subunit: accC (OO006_12740); acetyl-CoA carboxylase carboxyl transferase subunit alpha: OO006_12720; acetyl-CoA carboxylase carboxyl transferase subunit beta: accD (OO006_02455); acetyl-CoA carboxylase biotin carboxyl carrier protein: accB (OO006_12735).
Acetaldehyde <=> Acetate. Acetaldehyde + NAD+ + H2O <=> Acetate + NADH + H+ (R00710, EC 1.2.1.3). Catalysed by aldehyde dehydrogenase (NAD+): OO006_11845.
Acetate <=> Acetyl-CoA. ATP + Acetate + CoA <=> AMP + Diphosphate + Acetyl-CoA (R00235, EC 6.2.1.1). Catalysed by acetyl-CoA synthetase: acs (OO006_11085).
Malonyl-CoA <=> Dodecanoyl-[acyl-carrier protein]. Malonyl-CoA + Acetyl-CoA <=> Dodecanoyl-[acyl-carrier protein] (R11671). Catalysed by 3-oxoacyl-[acyl-carrier protein] reductase: OO006_13160; enoyl-[acyl-carrier protein] reductase I: OO006_10555; [acyl-carrier-protein] S-malonyltransferase: fabD.
L-Aspartate <=> Oxaloacetate. L-Aspartate + 2-Oxoglutarate <=> Oxaloacetate + L-Glutamate (R00355, EC 2.6.1.1). Catalysed by aspartate aminotransferase: OO006_07835.
Pyruvate <=> Acetyl-CoA. Pyruvate + CoA + NAD+ <=> Acetyl-CoA + CO2 + NADH + H+ (R00209, EC 1.2.1.104). Catalysed by dihydrolipoyl dehydrogenase: lpdA.
Pyruvate <=> Acetyl-CoA. 2 Reduced ferredoxin + Acetyl-CoA + CO2 + 2 H+ <=> 2 Oxidized ferredoxin + Pyruvate + CoA (R01196, EC 1.2.7.1, 1.2.7.11). Catalysed by 2-oxoglutarate/2-oxoacid ferredoxin oxidoreductase subunit alpha: OO006_08385, OO006_12710; 2-oxoglutarate/2-oxoacid ferredoxin oxidoreductase subunit beta: OO006_08380, OO006_12715; pyruvate-ferredoxin/flavodoxin oxidoreductase: nifJ (OO006_10890).
Oxaloacetate <=> Phosphoenolpyruvate. GTP + Oxaloacetate <=> GDP + Phosphoenolpyruvate + CO2 (R00431, EC 4.1.1.32). Catalysed by phosphoenolpyruvate carboxykinase (GTP): OO006_00195.
Oxaloacetate <=> Phosphoenolpyruvate. ITP + Oxaloacetate <=> IDP + Phosphoenolpyruvate + CO2 (R00726, EC 4.1.1.32). Catalysed by phosphoenolpyruvate carboxykinase (GTP): OO006_00195.
Sinapyl alcohol <=> Syringyl lignin (R03919, EC 1.11.1.21). Catalysed by catalase-peroxidase: katG (OO006_00640).
L-Tyrosine <=> 3-(4-Hydroxyphenyl)pyruvate. L-Tyrosine + 2-Oxoglutarate <=> 3-(4-Hydroxyphenyl)pyruvate + L-Glutamate (R00734, EC 2.6.1.1, 2.6.1.9). Catalysed by aspartate aminotransferase: OO006_07835; histidinol-phosphate aminotransferase: cobD, hisC.
Coniferyl alcohol <=> Guaiacyl lignin (R02596, EC 1.11.1.21). Catalysed by catalase-peroxidase: katG.
4-Coumaryl alcohol <=> p-Hydroxyphenyl lignin (R04007, EC 1.11.1.21). Catalysed by catalase-peroxidase: katG.
Geranylgeranyl diphosphate <=> Phytyl diphosphate. Geranylgeranyl diphosphate + 3 H+ + 3 NADPH <=> Phytyl diphosphate + 3 NADP+ (R02063, EC 1.3.1.83). Catalysed by geranylgeranyl diphosphate/geranylgeranyl-bacteriochlorophyllide a reductase: OO006_00120.
all-trans-Neurosporene <=> Chloroxanthin. all-trans-Neurosporene + H2O <=> Chloroxanthin (R07532, EC 4.2.1.131). Catalysed by carotenoid 1,2-hydratase: OO006_02715.
Spheroidene <=> Hydroxyspheroidene. Spheroidene + H2O <=> Hydroxyspheroidene (R07536, EC 4.2.1.131). Catalysed by carotenoid 1,2-hydratase: OO006_02715.
Spheroidenone <=> Hydroxyspheroidenone. Spheroidenone + H2O <=> Hydroxyspheroidenone (R07539, EC 4.2.1.131). Catalysed by carotenoid 1,2-hydratase: OO006_02715.
Dimethylallyl diphosphate <=> tRNA containing 6-isopentenyladenosine. Dimethylallyl diphosphate + tRNA adenine <=> Diphosphate + tRNA containing 6-isopentenyladenosine (R01122, EC 2.5.1.75). Catalysed by tRNA dimethylallyltransferase: miaA (OO006_07755).
Dimethylallyl diphosphate <=> 1-Hydroxy-2-methyl-2-butenyl 4-diphosphate. Dimethylallyl diphosphate + 2 Oxidized ferredoxin + H2O <=> 1-Hydroxy-2-methyl-2-butenyl 4-diphosphate + 2 Reduced ferredoxin + 2 H+ (R08210, EC 1.17.7.4). Catalysed by 4-hydroxy-3-methylbut-2-en-1-yl diphosphate reductase: OO006_11695.
Menaquinone <=> Menaquinol. Menaquinone + H+ + NADH <=> Menaquinol + NAD+ (R02964, EC 1.6.5.2). Catalysed by NAD(P)H dehydrogenase (quinone): OO006_07595.
Phylloquinol <=> Phylloquinone. Phylloquinone + NADH + H+ <=> Phylloquinol + NAD+ (R03816, EC 1.6.5.2). Catalysed by NAD(P)H dehydrogenase (quinone): OO006_07595.
(S)-2-Acetolactate <=> (R)-Acetoin. (S)-2-Acetolactate <=> (R)-Acetoin + CO2 (R02948, EC 4.1.1.5). Catalysed by acetolactate decarboxylase: budA (OO006_06285).
L-Valine <=> 3-Methyl-2-oxobutanoic acid. L-Valine + Pyruvate <=> 3-Methyl-2-oxobutanoic acid + L-Alanine (R01215, EC 2.6.1.66). Catalysed by alanine-synthesizing transaminase: OO006_03635.
2-Oxoglutarate <=> Succinyl-CoA. 2 Reduced ferredoxin + Succinyl-CoA + CO2 + 2 H+ <=> 2 Oxidized ferredoxin + 2-Oxoglutarate + CoA (R01197, EC 1.2.7.11, 1.2.7.3). Catalysed by 2-oxoglutarate/2-oxoacid ferredoxin oxidoreductase subunit alpha: OO006_08385, OO006_12710; 2-oxoglutarate/2-oxoacid ferredoxin oxidoreductase subunit beta: OO006_08380, OO006_12715.
2-Oxoglutarate <=> Succinyl-CoA. 2-Oxoglutarate + CoA + NAD+ <=> Succinyl-CoA + CO2 + NADH + H+ (R08549, EC 1.2.1.105). Catalysed by dihydrolipoyl dehydrogenase: lpdA.
L-Glutamate <=> 2-Oxoglutarate. 2 L-Glutamate + NADP+ <=> L-Glutamine + 2-Oxoglutarate + NADPH + H+ (R00114, EC 1.4.1.13). Catalysed by glutamate synthase (NADPH) large chain: gltB (OO006_09705); glutamate synthase (NADPH) small chain: OO006_03220, OO006_09700, OO006_11700.
L-Glutamate <=> L-Glutamyl 5-phosphate. ATP + L-Glutamate <=> ADP + L-Glutamyl 5-phosphate (R00239, EC 2.7.2.11). Catalysed by glutamate 5-kinase: proB (OO006_09205).
L-Glutamate <=> N-Acetyl-L-glutamate. Acetyl-CoA + L-Glutamate <=> CoA + N-Acetyl-L-glutamate (R00259, EC 2.3.1.1). Catalysed by amino-acid N-acetyltransferase: OO006_01365; glutamate N-acetyltransferase / amino-acid N-acetyltransferase: argJ (OO006_06135).
N-Acetyl-L-glutamate <=> N-Acetyl-L-glutamate 5-phosphate. ATP + N-Acetyl-L-glutamate <=> ADP + N-Acetyl-L-glutamate 5-phosphate (R02649, EC 2.7.2.8). Catalysed by acetylglutamate kinase: argB (OO006_06130).
Uroporphyrinogen I <=> Coproporphyrinogen I. Uroporphyrinogen I <=> Coproporphyrinogen I + 4 CO2 (R04972, EC 4.1.1.37). Catalysed by uroporphyrinogen decarboxylase: hemE.
Protoporphyrin <=> Magnesium protoporphyrin. ATP + Protoporphyrin + Magnesium cation + H2O <=> ADP + Orthophosphate + Magnesium protoporphyrin + 2 H+ (R03877, EC 6.6.1.1). Catalysed by magnesium chelatase subunit H: bchH (OO006_08325); magnesium chelatase subunit D: family; magnesium chelatase subunit I: OO006_07195, bchI (OO006_08335).
13(1)-Oxo-magnesium-protoporphyrin IX 13-monomethyl ester <=> Divinylprotochlorophyllide. 13(1)-Oxo-magnesium-protoporphyrin IX 13-monomethyl ester + S-Adenosyl-L-methionine <=> Divinylprotochlorophyllide + 5'-Deoxyadenosine + L-Methionine (R06270, EC 1.21.98.3). Catalysed by anaerobic magnesium-protoporphyrin IX monomethyl ester cyclase: bchE (OO006_01880).
13(1)-Hydroxy-magnesium-protoporphyrin IX 13-monomethyl ester <=> 13(1)-Oxo-magnesium-protoporphyrin IX 13-monomethyl ester. 13(1)-Hydroxy-magnesium-protoporphyrin IX 13-monomethyl ester + S-Adenosyl-L-methionine <=> 13(1)-Oxo-magnesium-protoporphyrin IX 13-monomethyl ester + 5'-Deoxyadenosine + L-Methionine (R06269, EC 1.21.98.3). Catalysed by anaerobic magnesium-protoporphyrin IX monomethyl ester cyclase: bchE.
Magnesium protoporphyrin monomethyl ester <=> 13(1)-Hydroxy-magnesium-protoporphyrin IX 13-monomethyl ester. Magnesium protoporphyrin monomethyl ester + S-Adenosyl-L-methionine + H2O <=> 13(1)-Hydroxy-magnesium-protoporphyrin IX 13-monomethyl ester + 5'-Deoxyadenosine + L-Methionine (R06268, EC 1.21.98.3). Catalysed by anaerobic magnesium-protoporphyrin IX monomethyl ester cyclase: bchE.
3-Phospho-D-glycerate <=> 3-Phospho-D-glyceroyl phosphate. ATP + 3-Phospho-D-glycerate <=> ADP + 3-Phospho-D-glyceroyl phosphate (R01512, EC 2.7.2.3). Catalysed by phosphoglycerate kinase: OO006_13935.
3-Phospho-D-glycerate <=> 3-Phosphonooxypyruvate. 3-Phospho-D-glycerate + NAD+ <=> 3-Phosphonooxypyruvate + NADH + H+ (R01513, EC 1.1.1.95). Catalysed by D-3-phosphoglycerate dehydrogenase / 2-oxoglutarate reductase: OO006_05150.
L-Serine <=> O-Phospho-L-serine. O-Phospho-L-serine + H2O <=> L-Serine + Orthophosphate (R00582, EC 3.1.3.3). Catalysed by phosphoserine phosphatase: serB (OO006_12520).
O-Phospho-L-serine <=> 3-Phosphonooxypyruvate. O-Phospho-L-serine + 2-Oxoglutarate <=> 3-Phosphonooxypyruvate + L-Glutamate (R04173, EC 2.6.1.52). Catalysed by phosphoserine aminotransferase: serC (OO006_05155), serC (OO006_05455).
L-Serine <=> L-Cysteine. L-Serine + Hydrogen sulfide <=> L-Cysteine + H2O (R00891, EC 4.2.1.22). Catalysed by cystathionine beta-synthase: OO006_02025.
L-Serine <=> L-Cystathionine. L-Serine + L-Homocysteine <=> L-Cystathionine + H2O (R01290, EC 4.2.1.22). Catalysed by cystathionine beta-synthase: OO006_02025.
L-Homocysteine <=> L-Methionine. 5-Methyltetrahydrofolate + L-Homocysteine <=> Tetrahydrofolate + L-Methionine (R00946, EC 2.1.1.13). Catalysed by 5-methyltetrahydrofolate--homocysteine methyltransferase: metH (OO006_02145).
2-Oxo-5-methylthiopentanoic acid <=> Homomethionine. 2-Oxo-5-methylthiopentanoic acid + L-Amino acid <=> Homomethionine + 2-Oxo acid (R08622, EC 2.6.1.-). Catalysed by branched-chain amino acid aminotransferase: OO006_10780.
L-Homocysteine <=> L-Methionine. 5-Methyltetrahydropteroyltri-L-glutamate + L-Homocysteine <=> Tetrahydropteroyltri-L-glutamate + L-Methionine (R04405, EC 2.1.1.14). Catalysed by 5-methyltetrahydropteroyltriglutamate--homocysteine methyltransferase: metE (OO006_02140).
2-Phospho-D-glycerate <=> Phosphoenolpyruvate. 2-Phospho-D-glycerate <=> Phosphoenolpyruvate + H2O (R00658, EC 4.2.1.11). Catalysed by enolase 1/2/3: eno (OO006_12820).
2-Phospho-D-glycerate <=> 3-Phospho-D-glycerate (R01518, EC 5.4.2.11). Catalysed by 2,3-bisphosphoglycerate-dependent phosphoglycerate mutase: gpmA (OO006_09710).
Ammonia <=> L-Glutamine. L-Glutamine + H2O <=> L-Glutamate + Ammonia (R00256, EC 3.5.1.2, 6.3.5.5). Catalysed by carbamoyl-phosphate synthase large subunit: carB; carbamoyl-phosphate synthase small subunit: carA; phosphoribosylformylglycinamidine synthase subunit PurQ / glutaminase: purQ (OO006_08510).
L-Proline <=> (S)-1-Pyrroline-5-carboxylate. L-Proline + NAD+ <=> (S)-1-Pyrroline-5-carboxylate + NADH + H+ (R01248, EC 1.5.1.2). Catalysed by pyrroline-5-carboxylate reductase: proC (OO006_01185).
L-Proline <=> (S)-1-Pyrroline-5-carboxylate. L-Proline + NADP+ <=> (S)-1-Pyrroline-5-carboxylate + NADPH + H+ (R01251, EC 1.5.1.2). Catalysed by pyrroline-5-carboxylate reductase: proC.
ATP + Glycerol <=> ADP + sn-Glycerol 3-phosphate (R00847, EC 2.7.1.30). Catalysed by glycerol kinase: glpK (OO006_08880).
Links D-Glyceraldehyde and D-Glycerate. D-Glyceraldehyde + NAD+ + H2O <=> D-Glycerate + NADH + H+ (R01752, EC 1.2.1.3). Catalysed by aldehyde dehydrogenase (NAD+): OO006_11845.
CDP-diacylglycerol <=> Phosphatidylserine. CDP-diacylglycerol + L-Serine <=> CMP + Phosphatidylserine (R01800, EC 2.7.8.8). Catalysed by CDP-diacylglycerol---serine O-phosphatidyltransferase: pssA (OO006_08520).
Phosphatidylserine <=> Phosphatidylethanolamine. Phosphatidylserine <=> Phosphatidylethanolamine + CO2 (R02055, EC 4.1.1.65). Catalysed by phosphatidylserine decarboxylase: OO006_10850.
Phosphatidate <=> CDP-diacylglycerol. CTP + Phosphatidate <=> Diphosphate + CDP-diacylglycerol (R01799, EC 2.7.7.41). Catalysed by phosphatidate cytidylyltransferase: OO006_12195.
Phosphatidate <=> 1-Acyl-sn-glycerol 3-phosphate. Phosphatidate + CoA <=> 1-Acyl-sn-glycerol 3-phosphate + Acyl-CoA (R02241, EC 2.3.1.51). Catalysed by 1-acyl-sn-glycerol-3-phosphate acyltransferase: OO006_05615, OO006_12940.
ADP <=> ATP. ATP + NDP <=> ADP + Nucleoside triphosphate (R00331, EC 2.7.4.6). Catalysed by nucleoside-diphosphate kinase: OO006_01730.
L-Glutamate 5-semialdehyde <=> L-Glutamyl 5-phosphate. L-Glutamate 5-semialdehyde + Orthophosphate + NADP+ <=> L-Glutamyl 5-phosphate + NADPH + H+ (R03313, EC 1.2.1.41). Catalysed by glutamate-5-semialdehyde dehydrogenase: OO006_09255.
N-Acetyl-L-glutamate 5-semialdehyde <=> N-Acetyl-L-glutamate 5-phosphate. N-Acetyl-L-glutamate 5-semialdehyde + Orthophosphate + NADP+ <=> N-Acetyl-L-glutamate 5-phosphate + NADPH + H+ (R03443, EC 1.2.1.38). Catalysed by N-acetyl-gamma-glutamyl-phosphate reductase: argC (OO006_06140).
sn-Glycerol 3-phosphate <=> Glycerone phosphate. sn-Glycerol 3-phosphate + NAD+ <=> Glycerone phosphate + NADH + H+ (R00842, EC 1.1.1.94). Catalysed by glycerol-3-phosphate dehydrogenase (NAD(P)+): OO006_13555.
